AGORA2 Enterococcus faecium LCT EF128: Methionine and cysteine metabolism
Organism: Enterococcus faecium LCT EF128
20 reactions and 35 genes.

reaction | equation | compartment | EC | gene rule | PMID
Methyltransferase | 5 Methyltetrahydropteroyltri L glutamate + S-Adenosyl-L-homocysteine + H+ ⇌ S-Adenosyl-L-methionine + Tetrahydropteroyltri L glutamate | cytosol | 2.1.1.- | WP_002295032.1 | -
S-adenosyl-L-methionine:S-adenosyl-L-methionine 3-amino-3-carboxypropyltransferase | 3 S-Adenosyl-L-methionine ⇌ 3 5-Methylthioadenosine + 4 H+ + Nicotianamine | cytosol | - | Y7G_RS0107010 or E6A31_RS02035 [WP_002289436.1] | -
Adenosylhomocysteinase | S-Adenosyl-L-homocysteine + H2O ⇌ Adenosine + L-homocysteine | cytosol | 3.3.1.1 | WP_002291217.1 or WP_002333420.1 or WP_002286292.1 or Y7G_RS0106065 or Y7G_RS0102460 or E6A31_RS06975 [WP_002296667.1] | -
Cystathionine Beta-Synthase | L-homocysteine + L-serine → L-cystathionine + H2O | cytosol | 4.2.1.22 | 1178528.3.1367_5.peg or 1178528.3.431_8.peg | -
Cystathionine G-Lyase | L-cystathionine + H2O → 2-Oxobutanoate + L-cysteine + Ammonium | cytosol | 4.4.1.1 | Y7G_RS0102255 | -
O-succinylhomoserine lyase (elimination), reversible | H2O + O-Succinyl-L-homoserine ⇌ 2-Oxobutanoate + H+ + Ammonium + Succinate | cytosol | 4.2.99.9 | WP_002289438.1 | -
O-succinylhomoserine lyase reversible | L-cysteine + O-Succinyl-L-homoserine ⇌ L-cystathionine + H+ + Succinate | cytosol | 4.2.99.9 | WP_002289438.1 | -
cystathionine b-lyase | L-cystathionine + H2O → L-homocysteine + Ammonium + Pyruvate | cytosol | 4.4.1.8 | Y7G_RS0109885 | -
5 methyltetrahydropteroyltriglutamate homocysteine S methyltransferase | 5 Methyltetrahydropteroyltri L glutamate + L-homocysteine → L-methionine + Tetrahydropteroyltri L glutamate | cytosol | 2.1.1.14 | 1178528.3.1038_20.peg or 1178528.3.632_20.peg | -
Methionine Adenosyltransferase | ATP + H2O + L-methionine → S-Adenosyl-L-methionine + phosphate + Diphosphate | cytosol | 2.5.1.6 | Y7G_RS0111495 | -
L-methionine-S-oxide reductase, reversible | L-Methionine Sulfoxide + Reduced thioredoxin ⇌ H2O + L-methionine + Oxidized thioredoxin | cytosol | 1.8.4.13, 1.8.4.14 | Y7G_RS0112035 or Y7G_RS0107960 or Y7G_RS0100035 or Y7G_RS0101550 | -
cysteine synthase (Thiosulfate) | O-Acetyl-L-serine + Reduced thioredoxin + thiosulfate(2-) ⇌ Acetate + L-cysteine + H+ + Sulfite + Oxidized thioredoxin | cytosol | 2.5.1.47 | Y7G_RS0107010 or E6A31_RS02035 [WP_002289436.1] | -
Cysteine Desulfhydrase | L-cysteine + H2O → Hydrogen sulfide + Ammonium + Pyruvate | cytosol | 4.4.1.1 | Y7G_RS0102255 or Y7G_RS0109885 | -
cysteine synthase | O-Acetyl-L-serine + Hydrogen sulfide → Acetate + L-cysteine + H+ | cytosol | 2.5.1.47 | 1178528.3.1367_5.peg or 1178528.3.431_8.peg | -
3-sulfolactate bisulfite-lyase | 3-Sulfolactate ⇌ H+ + Pyruvate + Sulfite | cytosol | - | WP_002327753.1 or Y7G_RS0103580 or E6A31_RS07350 [WP_002296407.1] | -
S-adenosylhomocysteine nucleosidase reversible | S-Adenosyl-L-homocysteine + H2O ⇌ Adenine + S-Ribosyl-L-homocysteine | cytosol | 3.2.2.9 | Y7G_RS0102600 and Y7G_RS0102600 | -
S-ribosylhomocysteine cleavage enzyme | S-Ribosyl-L-homocysteine → 4,5-dihydroxy-2,3-pentanedione + L-homocysteine | cytosol | 4.4.1.21 | Y7G_RS0102250 | -
3-Mercaptolactate:NAD+ Oxidoreductase | 3-Mercaptolactate + NAD+ ⇌ H+ + 3-mercaptopyruvate + NADH | cytosol | 1.1.1.27 | E6A31_RS12500 [WP_002287399.1] or Y7G_RS0111565 or Y7G_RS0106705 or E6A31_RS06465 [WP_002289717.1] | -
Serine acetyltransferase (EC 2.3.1.30) | Acetyl-CoA + L-serine → O-Acetyl-L-serine + CoA | cytosol | 2.3.1.30 | 1178528.3.2317_1.peg or 1178528.3.2337_2.peg or 1178528.3.438_3.peg | -
L-Serine Ammonia-Lyase Ec:4.3.1.17 | L-serine → Ammonium + Pyruvate | cytosol | 4.3.1.17 | Y7G_RS0110800 and Y7G_RS0110805 | -